One subsystem of Gut microbiome atlas model msp_1182, a genome-scale metabolic model of Verrucomicrobia bacterium CIM:MAG 792 1 (metagenomic species pangenome msp_1182): 12 reactions.
The model file names no subsystems; reactions are grouped by the subsystem or pathway that their identifiers have in BiGG, VMH, KEGG or MetaCyc, so a group may be only a fragment of its pathway.

1. ATP:pyruvate,orthophosphate phosphotransferase, EC 2.7.9.1
   PPi + AMP + Phosphoenolpyruvate → ATP + Phosphate + Pyruvate + H+  (cytosol)

2. Acetyl-CoA:formate C-acetyltransferase, EC 2.3.1.54
   CoA + Pyruvate → Acetyl-CoA + Formate  (cytosol)

3. Acetyl-CoA hydrolase, EC 3.1.2.1
   H2O + Acetyl-CoA → CoA + Acetate + H+  (cytosol)

4. (S)-Malate:NADP+ oxidoreductase(oxaloacetate-decarboxylating), EC 1.1.1.38, 1.1.1.39, 1.1.1.40, 4.1.1.3
   NAD + L-Malate ⇌ NADH + CO2 + Pyruvate  (cytosol)

5. (S)-Malate:NADP+ oxidoreductase(oxaloacetate-decarboxylating), EC 1.1.1.38, 1.1.1.39, 1.1.1.40, 4.1.1.3
   NADP + L-Malate ⇌ NADPH + CO2 + Pyruvate  (cytosol)

6. (R)-Lactate:NAD+ oxidoreductase, EC 1.1.1.28
   NADH + Pyruvate + H+ → NAD + D-Lactate  (cytosol)

7. Oxaloacetate carboxy-lyase, EC 4.1.1.3
   Oxaloacetate + H+ → CO2 + Pyruvate  (cytosol)

8. Acetyl adenylate:CoA ligase (AMP-forming), EC 6.2.1.1
   CoA + Acetyl adenylate → AMP + Acetyl-CoA  (cytosol)

9. Acetate:CoA ligase (AMP-forming), EC 6.2.1.1
   PPi + Acetyl adenylate → ATP + Acetate + H+  (cytosol)

10. Acetyl phosphate phosphohydrolase, EC 3.6.1.7
   H2O + Acetylphosphate → Phosphate + Acetate + 2 H+  (cytosol)

11. NTP:pyruvate O2-phosphotransferase, EC 2.7.1.40
   Phosphoenolpyruvate + NDP → Pyruvate + NTP  (cytosol)

12. (R)-S-Lactoylglutathione methylglyoxal-lyase (isomerizing), EC 4.4.1.5
   (R)-S-Lactoylglutathione → GSH + 2-Oxopropanal  (cytosol)

Subsystem: Pyruvate metabolism